One subsystem of The Consensus Genome-Scale Metabolic Model of Yeast (hongzhonglu/digital_cell_course), a genome-scale metabolic model of Saccharomyces cerevisiae S288C: 105 reactions and 23 genes.

- 3-hexaprenyl-4,5-dihydroxybenzoic acid [cytoplasm] ⇌ 3-hexaprenyl-4,5-dihydroxybenzoic acid [mitochondrion]. 3-hexaprenyl-4,5-dihydroxybenzoate transport, no gene assigned. PMID 11583838.
- ADP [cytoplasm] + ATP [mitochondrion] ⇌ ADP [mitochondrion] + ATP [cytoplasm]. ADP/ATP transporter, encoded by PET9 [YBL030C] or AAC3 [YBR085W] or AAC1 [YMR056C]. PMID 22672422, 7003152, 14998997.
- CoA [cytoplasm] → CoA [mitochondrion]. coenzyme A transport, encoded by LEU5 [YHR002W]. PMID 11158296.
- (R)-lactate [cytoplasm] + H+ [cytoplasm] → (R)-lactate [mitochondrion] + H+ [mitochondrion]. D-lactate transport, no gene assigned. PMID 14871487.
- (R)-lactate [cytoplasm] + pyruvate [mitochondrion] ⇌ (R)-lactate [mitochondrion] + pyruvate [cytoplasm]. D-lactate/pyruvate antiport, no gene assigned. PMID 14871487.
- iron(2+) [cytoplasm] → iron(2+) [mitochondrion]. iron (II) transport, encoded by MRS3 [YJL133W] or MRS4 [YKR052C]. PMID 9660806.
- isopentenyl diphosphate [cytoplasm] ⇌ isopentenyl diphosphate [mitochondrion]. isopentenyl diphosphate transport, no gene assigned. PMID 11583838.
- L-glutamate [cytoplasm] → L-glutamate [mitochondrion]. L-glutamate transport, encoded by AGC1 [YPR021C]. PMID 14622413.
- (S)-malate [cytoplasm] + phosphate [mitochondrion] → (S)-malate [mitochondrion] + phosphate [cytoplasm]. malate transport, encoded by DIC1 [YLR348C].
- NAD [cytoplasm] → NAD [mitochondrion]. NAD transport, encoded by YEA6 [YEL006W] or YIA6 [YIL006W]. PMID 16291748, 9169870.
- H+ [cytoplasm] + ornithine [mitochondrion] → H+ [mitochondrion] + ornithine [cytoplasm]. ornithine transport, encoded by ORT1 [YOR130C]. PMID 10428783.
- pentaprenyl diphosphate [cytoplasm] ⇌ pentaprenyl diphosphate [mitochondrion]. pentaprenyl diphosphate transport, no gene assigned. PMID 11583838.
- H+ [cytoplasm] + phosphate [cytoplasm] → H+ [mitochondrion] + phosphate [mitochondrion]. phosphate transport, encoded by PIC2 [YER053C] or MIR1 [YJR077C].
- phosphate [mitochondrion] + succinate [cytoplasm] → phosphate [cytoplasm] + succinate [mitochondrion]. succinate transport, encoded by DIC1 [YLR348C].
- fumarate [mitochondrion] + succinate [cytoplasm] → fumarate [cytoplasm] + succinate [mitochondrion]. succinate-fumarate transport, encoded by SFC1 [YJR095W]. PMID 9395087.
- 7-phospho-2-dehydro-3-deoxy-D-arabino-heptonic acid [cytoplasm] ⇌ 7-phospho-2-dehydro-3-deoxy-D-arabino-heptonic acid [mitochondrion]. 2-dehydro-3-deoxy-D-arabino-heptonate7-phohsphate transport, no gene assigned.
- 2-dehydropantoate [cytoplasm] ⇌ 2-dehydropantoate [mitochondrion]. 2-dehydropantoate transport, no gene assigned.
- 2-isopropylmalate [cytoplasm] ⇌ 2-isopropylmalate [mitochondrion]. 2-isopropylmalate transport, encoded by OAC1 [YKL120W].
- 2-methylbutanol [cytoplasm] ⇌ 2-methylbutanol [mitochondrion]. 2-methyl-1-butanol transport, no gene assigned.
- 2-methylbutanal [cytoplasm] ⇌ 2-methylbutanal [mitochondrion]. 2-methylbutanal transport, no gene assigned.
- isobutyraldehyde [cytoplasm] ⇌ isobutyraldehyde [mitochondrion]. 2-methylpropanal transport, no gene assigned.
- 2-oxobutanoate [cytoplasm] ⇌ 2-oxobutanoate [mitochondrion]. 2-oxobutanoate transporter, encoded by AQR1 [YNL065W] or JEN1 [YKL217W].
- 2-phenylethanol [mitochondrion] ⇌ 2-phenylethanol [cytoplasm]. 2-phenylethanol transport, no gene assigned.
- (2S)-2-isopropyl-3-oxosuccinate [cytoplasm] ⇌ (2S)-2-isopropyl-3-oxosuccinate [mitochondrion]. 3-carboxy-4-methyl-2-oxopentanoate transport, no gene assigned.
- (S)-3-methyl-2-oxopentanoate [cytoplasm] ⇌ (S)-3-methyl-2-oxopentanoate [mitochondrion]. 3-methyl-2-oxopentanoate transport, no gene assigned.
- 3-methylbutanal [cytoplasm] ⇌ 3-methylbutanal [mitochondrion]. 3-methylbutanal transport, no gene assigned. MetaNetX ID curated (PR #220)
- 3-hexaprenyl-4-hydroxybenzoic acid [cytoplasm] ⇌ 3-hexaprenyl-4-hydroxybenzoic acid [mitochondrion]. 3-octaprenyl-4-hydroxybenzoate transport, no gene assigned.
- 4-aminobenzoate [cytoplasm] ⇌ 4-aminobenzoate [mitochondrion]. 4-aminobenzoate transport, no gene assigned.
- 4-aminobutanal [cytoplasm] ⇌ 4-aminobutanal [mitochondrion]. 4-aminobutanal transport, no gene assigned.
- gamma-aminobutyrate [cytoplasm] ⇌ gamma-aminobutyrate [mitochondrion]. 4-aminobutyrate transport, no gene assigned.
- 4-hydroxy-2-oxoglutarate [cytoplasm] ⇌ 4-hydroxy-2-oxoglutarate [mitochondrion]. 4-hydroxy-2-oxoglutarate transport, no gene assigned.
- 4-hydroxybenzoate [cytoplasm] ⇌ 4-hydroxybenzoate [mitochondrion]. 4-hydroxybenzoate transport, no gene assigned.
- 5-aminolevulinate [cytoplasm] ⇌ 5-aminolevulinate [mitochondrion]. 5-aminolevulinate transport, no gene assigned.
- acetaldehyde [mitochondrion] ⇌ acetaldehyde [cytoplasm]. acetaldehyde transport, no gene assigned.
- adenine [cytoplasm] ⇌ adenine [mitochondrion]. adenine transport, no gene assigned.
- L-asparagine [cytoplasm] → L-asparagine [mitochondrion]. asparagine transport, encoded by GNP1 [YDR508C].
- CO2 [cytoplasm] ⇌ CO2 [mitochondrion]. CO2 transport, no gene assigned.
- D-erythrose 4-phosphate [cytoplasm] ⇌ D-erythrose 4-phosphate [mitochondrion]. D-erythrose 4-phosphate transport, no gene assigned.
- 7,8-dihydroneopterin [cytoplasm] ⇌ 7,8-dihydroneopterin [mitochondrion]. dhnpt transport, no gene assigned.
- dihydrofolic acid [cytoplasm] ⇌ dihydrofolic acid [mitochondrion]. dihydrofolate transport, no gene assigned.
- 7,8-dihydropteroate [cytoplasm] ⇌ 7,8-dihydropteroate [mitochondrion]. dihydropteroate transport, no gene assigned. MetaNetX ID curated (PR #220)
- dihydroxyacetone phosphate [mitochondrion] ⇌ dihydroxyacetone phosphate [cytoplasm]. dihydroxyacetone phosphate transport, no gene assigned. PMID 22672422.
- ethanol [cytoplasm] ⇌ ethanol [mitochondrion]. ethanol transport, mitochondrial, no gene assigned.
- farnesyl diphosphate [cytoplasm] ⇌ farnesyl diphosphate [mitochondrion]. farnesyl diphosphate transport, no gene assigned.
- formate [mitochondrion] → formate [cytoplasm]. formate transport, no gene assigned.
- glycerol 3-phosphate [cytoplasm] ⇌ glycerol 3-phosphate [mitochondrion]. glycerol-3-phosphate shuttle, no gene assigned. PMID 22672422.
- L-glycine [cytoplasm] ⇌ L-glycine [mitochondrion]. glycine transport, encoded by YMC1 [YPR058W].
- glycolaldehyde [cytoplasm] ⇌ glycolaldehyde [mitochondrion]. glycoaldehyde transport, no gene assigned.
- guanine [cytoplasm] ⇌ guanine [mitochondrion]. guanine transport, no gene assigned.
- guanosine [cytoplasm] → guanosine [mitochondrion]. guanosine transport, no gene assigned.
- 3-hydroxy-3-methylglutaryl-CoA [cytoplasm] ⇌ 3-hydroxy-3-methylglutaryl-CoA [mitochondrion]. hydroxymethylglutaryl-CoA transport, no gene assigned.
- indol-3-ylacetaldehyde [cytoplasm] ⇌ indol-3-ylacetaldehyde [mitochondrion]. indole-3-acetaldehyde transport, no gene assigned.
- indole-3-acetate [cytoplasm] ⇌ indole-3-acetate [mitochondrion]. indole-3-acetate transport, no gene assigned.
- isoamylol [cytoplasm] ⇌ isoamylol [mitochondrion]. isoamyl alcohol transport, no gene assigned.
- isobutanol [cytoplasm] ⇌ isobutanol [mitochondrion]. isobutyl alcohol transport, no gene assigned.
- L-alanine [mitochondrion] → L-alanine [cytoplasm]. L-alanine transport, no gene assigned.
- erythro-4-hydroxy-L-glutamic acid [cytoplasm] ⇌ erythro-4-hydroxy-L-glutamic acid [mitochondrion]. L-erythro-4-hydroxyglutamate transport, no gene assigned.
- L-isoleucine [mitochondrion] → L-isoleucine [cytoplasm]. L-isoleucine transport, no gene assigned.
- L-proline [cytoplasm] ⇌ L-proline [mitochondrion]. L-proline transport, no gene assigned.
- L-methionine [mitochondrion] → L-methionine [cytoplasm]. methionine transport, encoded by GNP1 [YDR508C].
- ammonium [cytoplasm] ⇌ ammonium [mitochondrion]. NH3 transport, no gene assigned.
- oxygen [cytoplasm] ⇌ oxygen [mitochondrion]. O2 transport, no gene assigned.
- pantetheine 4'-phosphate [cytoplasm] ⇌ pantetheine 4'-phosphate [mitochondrion]. panthetheine 4'-phosphate transport, no gene assigned.
- phenylacetaldehyde [cytoplasm] ⇌ phenylacetaldehyde [mitochondrion]. phenylacetaldehyde transport, no gene assigned.
- L-phenylalanine [cytoplasm] → L-phenylalanine [mitochondrion]. phenylalanine transport, no gene assigned.
- protoporphyrinogen [cytoplasm] ⇌ protoporphyrinogen [mitochondrion]. protoporphyrinogen IX transport, no gene assigned.
- PRPP [cytoplasm] ⇌ PRPP [mitochondrion]. PRPP transport, no gene assigned.
- diphosphate [cytoplasm] ⇌ diphosphate [mitochondrion]. pyrophosphate transport, no gene assigned.
- quinolinate [cytoplasm] ⇌ quinolinate [mitochondrion]. quinolinate transport, no gene assigned.
- riboflavin [cytoplasm] → riboflavin [mitochondrion]. riboflavin transport, no gene assigned.
- S-adenosyl-L-homocysteine [cytoplasm] ⇌ S-adenosyl-L-homocysteine [mitochondrion]. S-adenosyl-L-homocysteine transport, no gene assigned.
- L-serine [cytoplasm] ⇌ L-serine [mitochondrion]. serine transport, encoded by GNP1 [YDR508C].
- L-threonine [cytoplasm] → L-threonine [mitochondrion]. threonine transport, encoded by GNP1 [YDR508C].
- L-tryptophan [cytoplasm] → L-tryptophan [mitochondrion]. tryptophan transport, no gene assigned.
- tryptophol [cytoplasm] ⇌ tryptophol [mitochondrion]. tryptophol transport, no gene assigned.
- L-tyrosine [cytoplasm] → L-tyrosine [mitochondrion]. tyrosine transport, no gene assigned.
- L-valine [cytoplasm] ⇌ L-valine [mitochondrion]. valine transport, no gene assigned.
- H2O [cytoplasm] ⇌ H2O [mitochondrion]. water diffusion, no gene assigned.
- H+ [cytoplasm] → H+ [mitochondrion]. proton leak, no gene assigned. PMID 22672422.
- heme a [mitochondrion] ⇌ heme a [cytoplasm]. heme a transport, no gene assigned.
- N-acetyl-L-glutamate [cytoplasm] ⇌ N-acetyl-L-glutamate [mitochondrion]. N-acetyl-L-glutamate transport, no gene assigned. added after the Biolog update (PR #149); N-acetyl-L-glutamate_N Source
- H+ [cytoplasm] + nicotinate [cytoplasm] ⇌ H+ [mitochondrion] + nicotinate [mitochondrion]. nicotinate transport, no gene assigned. added after Gapfilling (PR #185); seed:rxn12806; unknown transporter
- ATP [cytoplasm] + H2O [cytoplasm] + propionyl-CoA [cytoplasm] → ADP [mitochondrion] + H+ [mitochondrion] + phosphate [mitochondrion] + propionyl-CoA [mitochondrion]. propionyl-CoA transport, no gene assigned. added after Gapfilling (PR #185); unknown transporter
- oleate [cytoplasm] ⇌ oleate [mitochondrion]. oleate transport, no gene assigned. added after Gapfilling (PR #185); rhea:33655; unknown transporter
- L-glutamine [cytoplasm] ⇌ L-glutamine [mitochondrion]. L-glutamine transport, no gene assigned. added after Gapfilling (PR #185); seed:rxn08625; unknown transporter
- O-acetyl-L-serine [cytoplasm] ⇌ O-acetyl-L-serine [mitochondrion]. O-acetyl-L-serine transport, no gene assigned. added after Gapfilling (PR #185); rhea:29659;unknown transporter
- hydrogen sulfide [cytoplasm] ⇌ hydrogen sulfide [mitochondrion]. hydrogen sulfide transport, no gene assigned. added after Gapfilling (PR #185); seed:rxn08689; unknown transporter
- H+ [cytoplasm] + L-cysteinylglycine [cytoplasm] ⇌ H+ [mitochondrion] + L-cysteinylglycine [mitochondrion]. L-cysteinylglycine transport, no gene assigned. added after Gapfilling (PR #185); seed:rxn05529; unknown transporter
- thiosulfate [cytoplasm] ⇌ thiosulfate [mitochondrion]. thiosulfate transport, no gene assigned. added after Gapfilling (PR #185); rhea:32807; unknown transporter
- sulphite [cytoplasm] ⇌ sulphite [mitochondrion]. sulphite transport, no gene assigned. added after Gapfilling (PR #185); seed:rxn09260; unknown transporter
- ethyl hexanoate [mitochondrion] ⇌ ethyl hexanoate [cytoplasm]. ethyl hexanoate transport, mitochondrial, no gene assigned. added for FA ester pathways (PR #190)
- ethyl octanoate [mitochondrion] ⇌ ethyl octanoate [cytoplasm]. ethyl octanoate transport, mitochondrial, no gene assigned. added for FA ester pathways (PR #190)
- ethyl butanoate [mitochondrion] ⇌ ethyl butanoate [cytoplasm]. ethyl butanoate transport, mitochondrial, no gene assigned. added for FA ester pathways (PR #190)
- hexyl acetate [mitochondrion] → hexyl acetate [cytoplasm]. hexyl acetate transport, mitochondrial, no gene assigned. added for FA ester pathways (PR #190)
- ethyl decanoate [mitochondrion] → ethyl decanoate [cytoplasm]. ethyl decanoate transport, mitochondrial, no gene assigned. added for FA ester pathways (PR #190)
- ethyl acetate [mitochondrion] → ethyl acetate [cytoplasm]. ethyl acetate transport, mitochondrial, no gene assigned. added for FA ester pathways (PR #190)
- propanol [mitochondrion] ⇌ propanol [cytoplasm]. 1-propyl alcohol transport, mitochondrial, no gene assigned. added for FA ester pathways (PR #190)
- methionol [mitochondrion] ⇌ methionol [cytoplasm]. methionol transport, mitochondrial, no gene assigned. added for FA ester pathways (PR #190)
- tyrosol [mitochondrion] ⇌ tyrosol [cytoplasm]. tyrosol transport, mitochondrial, no gene assigned. added for FA ester pathways (PR #190)
- ethyl propionate [mitochondrion] ⇌ ethyl propionate [cytoplasm]. ethyl propionate transport, mitochondrial, no gene assigned. added for FA ester pathways (PR #190)
- H+ [cytoplasm] + polyphosphate [cytoplasm] ⇌ H+ [mitochondrion] + polyphosphate [mitochondrion]. polyphosphate transport, c-m, no gene assigned. Volatile esters and polyphosphate curation (PR #337)
- 2-oxoadipic acid [mitochondrion] + 2-oxoglutarate [cytoplasm] ⇌ 2-oxoadipic acid [cytoplasm] + 2-oxoglutarate [mitochondrion]. 2-oxoadipate and 2-oxoglutarate transport, encoded by ODC2 [YOR222W] or ODC1 [YPL134C]. PMID 16844075, 11013234.
- 2-oxoglutarate [cytoplasm] + citrate [mitochondrion] ⇌ 2-oxoglutarate [mitochondrion] + citrate [cytoplasm]. AKG transporter, mitochonrial, encoded by YHM2 [YMR241W]. PMID 20371607.
- (S)-malate [cytoplasm] + 2-oxoglutarate [mitochondrion] → (S)-malate [mitochondrion] + 2-oxoglutarate [cytoplasm]. oxoglutarate/malate exchange, encoded by ODC2 [YOR222W] or ODC1 [YPL134C]. PMID 16844075.
- citrate [cytoplasm] + phosphoenolpyruvate [mitochondrion] ⇌ citrate [mitochondrion] + phosphoenolpyruvate [cytoplasm]. citrate transport, encoded by CTP1 [YBR291C].

Genes: ODC2, ODC1, PET9, AAC3, AAC1, YHM2, CTP1, LEU5, MRS3, MRS4, AGC1, DIC1, YEA6, YIA6, ORT1, PIC2, MIR1, SFC1, OAC1, AQR1, JEN1, GNP1, YMC1

Subsystem: Transport [c, m]